Mergem of draft translated to metanetx (mergem v1.1.0) (natJimenez/eukaryo_methods): Transport (part 18 of 19)
Organism: an organism or community that the file does not name
2064 reactions and 381 genes.
The model file names no subsystems; reactions are grouped by the subsystem or pathway that their identifiers have in BiGG, VMH, KEGG or MetaCyc, so a group may be only a fragment of its pathway.

reaction | equation | compartment | EC | gene rule | PMID
MNXR162979: Transport of ThrIleArg, Extracellular | Threonyl-Isoleucyl-Arginine [extracellular] + H+ [extracellular] ⇌ Threonyl-Isoleucyl-Arginine [cytosol] + H+ [cytosol] | several | - | gp___ONE____ZERO____ZERO____SEVEN____SIX____ZERO____EIGHT____TWO____SIX__ or gp___ONE____ZERO____ZERO____SEVEN____SIX____SIX____ZERO____ZERO____ONE__ | -
MNXR162981: Transport of ThrMetArg, Extracellular | Threonyl-Methionyl-Arginine [extracellular] + H+ [extracellular] ⇌ Threonyl-Methionyl-Arginine [cytosol] + H+ [cytosol] | several | - | gp___ONE____ZERO____ZERO____SEVEN____SIX____ZERO____EIGHT____TWO____SIX__ or gp___ONE____ZERO____ZERO____SEVEN____SIX____SIX____ZERO____ZERO____ONE__ | -
MNXR162984: Transport of ThrPheArg, Extracellular | Threonyl-Phenylalanyl-Arginine [extracellular] + H+ [extracellular] ⇌ Threonyl-Phenylalanyl-Arginine [cytosol] + H+ [cytosol] | several | - | gp___ONE____ZERO____ZERO____SEVEN____SIX____ZERO____EIGHT____TWO____SIX__ or gp___ONE____ZERO____ZERO____SEVEN____SIX____SIX____ZERO____ZERO____ONE__ | -
MNXR162986: Transport of ThrSerArg, Extracellular | Threonyl-Seryl-Arginine [extracellular] + H+ [extracellular] ⇌ Threonyl-Seryl-Arginine [cytosol] + H+ [cytosol] | several | - | gp___ONE____ZERO____ZERO____SEVEN____SIX____ZERO____EIGHT____TWO____SIX__ or gp___ONE____ZERO____ZERO____SEVEN____SIX____SIX____ZERO____ZERO____ONE__ | -
MNXR162988: Transport of ThrThrArg, Extracellular | Threonyl-Threonyl-Arginine [extracellular] + H+ [extracellular] ⇌ Threonyl-Threonyl-Arginine [cytosol] + H+ [cytosol] | several | - | gp___ONE____ZERO____ZERO____SEVEN____SIX____ZERO____EIGHT____TWO____SIX__ or gp___ONE____ZERO____ZERO____SEVEN____SIX____SIX____ZERO____ZERO____ONE__ | -
MNXR162990: Transport of ThrtyrMet, Extracellular | Threonyl-Tyrosyl-Methionine [extracellular] + H+ [extracellular] ⇌ Threonyl-Tyrosyl-Methionine [cytosol] + H+ [cytosol] | several | - | gp___ONE____ZERO____ZERO____SEVEN____SIX____ZERO____EIGHT____TWO____SIX__ or gp___ONE____ZERO____ZERO____SEVEN____SIX____SIX____ZERO____ZERO____ONE__ | -
MNXR104841~: Thymd transport | Thymidine [extracellular] → Thymidine [cytosol] | several | - | gp___ONE____ZERO____ZERO____SEVEN____SIX____ONE____NINE____SIX____SIX__ or gp___ONE____ZERO____ZERO____SEVEN____FIVE____FOUR____SEVEN____NINE____TWO__ | -
MNXR104853: Thymine reversible transport via facilated diffusion | Thymine [extracellular] ⇌ Thymine [cytosol] | several | - | gp___ONE____ZERO____ZERO____SEVEN____SIX____ONE____NINE____SIX____SIX__ | -
MNXR104904: Transport into the mitochondria (carnitine) | Timnodonyl carnitine [cytosol] ⇌ Timnodonyl carnitine [mitochondrion] | several | - | gp___ONE____ZERO____ZERO____SEVEN____SIX____FIVE____ZERO____ZERO____ZERO__ | -
MNXR163036: Efflux of triol metabolite of pravastatin into bile | ATP [cytosol] + Triol metabolite of pravastatin [cytosol] + H2O [cytosol] → H+ [cytosol] + ADP [cytosol] + Phosphate [cytosol] + Triol metabolite of pravastatin [extracellular] | several | - | gp___ONE____ZERO____ZERO____SIX____EIGHT____NINE____TWO____TWO____ZERO__ or gp___ONE____ZERO____ZERO____SEVEN____SIX____ONE____FIVE____ZERO____THREE__ or gp___ONE____ZERO____ZERO____SEVEN____SIX____TWO____FOUR____EIGHT____ZERO__ | -
MNXR163043: Transport of TrpAlaPro, Extracellular | Tryptophanyl-Alanyl-Proline [extracellular] + H+ [extracellular] ⇌ Tryptophanyl-Alanyl-Proline [cytosol] + H+ [cytosol] | several | - | gp___ONE____ZERO____ZERO____SEVEN____SIX____ZERO____EIGHT____TWO____SIX__ or gp___ONE____ZERO____ZERO____SEVEN____SIX____SIX____ZERO____ZERO____ONE__ | -
MNXR163045: Transport of TrpArgAla, Extracellular | Tryptophanyl-Arginyl-Alanine [extracellular] + H+ [extracellular] ⇌ Tryptophanyl-Arginyl-Alanine [cytosol] + H+ [cytosol] | several | - | gp___ONE____ZERO____ZERO____SEVEN____SIX____ZERO____EIGHT____TWO____SIX__ or gp___ONE____ZERO____ZERO____SEVEN____SIX____SIX____ZERO____ZERO____ONE__ | -
MNXR163047: Transport of TrpAspAsp, Extracellular | Tryptophanyl-Aspartyl-Aspartate [extracellular] + H+ [extracellular] ⇌ Tryptophanyl-Aspartyl-Aspartate [cytosol] + H+ [cytosol] | several | - | gp___ONE____ZERO____ZERO____SEVEN____SIX____ZERO____EIGHT____TWO____SIX__ or gp___ONE____ZERO____ZERO____SEVEN____SIX____SIX____ZERO____ZERO____ONE__ | -
MNXR163052: Transport of TrpGlnGln, Extracellular | Tryptophanyl-Glutaminyl-Glutamine [extracellular] + H+ [extracellular] ⇌ Tryptophanyl-Glutaminyl-Glutamine [cytosol] + H+ [cytosol] | several | - | gp___ONE____ZERO____ZERO____SEVEN____SIX____ZERO____EIGHT____TWO____SIX__ or gp___ONE____ZERO____ZERO____SEVEN____SIX____SIX____ZERO____ZERO____ONE__ | -
MNXR163054: Transport of TrpGluGly, Extracellular | Tryptophanyl-Glutamyl-Glycine [extracellular] + H+ [extracellular] ⇌ Tryptophanyl-Glutamyl-Glycine [cytosol] + H+ [cytosol] | several | - | gp___ONE____ZERO____ZERO____SEVEN____SIX____ZERO____EIGHT____TWO____SIX__ or gp___ONE____ZERO____ZERO____SEVEN____SIX____SIX____ZERO____ZERO____ONE__ | -
MNXR163056: Transport of TrpGluLeu, Extracellular | Tryptophanyl-Glutamyl-Leucine [extracellular] + H+ [extracellular] ⇌ Tryptophanyl-Glutamyl-Leucine [cytosol] + H+ [cytosol] | several | - | gp___ONE____ZERO____ZERO____SEVEN____SIX____ZERO____EIGHT____TWO____SIX__ or gp___ONE____ZERO____ZERO____SEVEN____SIX____SIX____ZERO____ZERO____ONE__ | -
MNXR163058: Transport of TrpGluPro, Extracellular | Tryptophanyl-Glutamyl-Proline [extracellular] + H+ [extracellular] ⇌ Tryptophanyl-Glutamyl-Proline [cytosol] + H+ [cytosol] | several | - | gp___ONE____ZERO____ZERO____SEVEN____SIX____ZERO____EIGHT____TWO____SIX__ or gp___ONE____ZERO____ZERO____SEVEN____SIX____SIX____ZERO____ZERO____ONE__ | -
MNXR163060: Transport of TrpGlutyr, Extracellular | Tryptophanyl-Glutamyl-Tyrosine [extracellular] + H+ [extracellular] ⇌ Tryptophanyl-Glutamyl-Tyrosine [cytosol] + H+ [cytosol] | several | - | gp___ONE____ZERO____ZERO____SEVEN____SIX____ZERO____EIGHT____TWO____SIX__ or gp___ONE____ZERO____ZERO____SEVEN____SIX____SIX____ZERO____ZERO____ONE__ | -
MNXR163062: Transport of TrpGlyAsp, Extracellular | Tryptophanyl-Glycyl-Aspartate [extracellular] + H+ [extracellular] ⇌ Tryptophanyl-Glycyl-Aspartate [cytosol] + H+ [cytosol] | several | - | gp___ONE____ZERO____ZERO____SEVEN____SIX____ZERO____EIGHT____TWO____SIX__ or gp___ONE____ZERO____ZERO____SEVEN____SIX____SIX____ZERO____ZERO____ONE__ | -
MNXR163064: Transport of TrpGlyLeu, Extracellular | Tryptophanyl-Glycyl-Leucine [extracellular] + H+ [extracellular] ⇌ Tryptophanyl-Glycyl-Leucine [cytosol] + H+ [cytosol] | several | - | gp___ONE____ZERO____ZERO____SEVEN____SIX____ZERO____EIGHT____TWO____SIX__ or gp___ONE____ZERO____ZERO____SEVEN____SIX____SIX____ZERO____ZERO____ONE__ | -
MNXR163066: Transport of TrpGlyPhe, Extracellular | Tryptophanyl-Glycyl-Phenylalanine [extracellular] + H+ [extracellular] ⇌ Tryptophanyl-Glycyl-Phenylalanine [cytosol] + H+ [cytosol] | several | - | gp___ONE____ZERO____ZERO____SEVEN____SIX____ZERO____EIGHT____TWO____SIX__ or gp___ONE____ZERO____ZERO____SEVEN____SIX____SIX____ZERO____ZERO____ONE__ | -
MNXR163068: Transport of TrpGlyVal, Extracellular | Tryptophanyl-Glycyl-Valine [extracellular] + H+ [extracellular] ⇌ Tryptophanyl-Glycyl-Valine [cytosol] + H+ [cytosol] | several | - | gp___ONE____ZERO____ZERO____SEVEN____SIX____ZERO____EIGHT____TWO____SIX__ or gp___ONE____ZERO____ZERO____SEVEN____SIX____SIX____ZERO____ZERO____ONE__ | -
MNXR163070: Transport of TrpHisMet, Extracellular | Tryptophanyl-Histidyl-Methionine [extracellular] + H+ [extracellular] ⇌ Tryptophanyl-Histidyl-Methionine [cytosol] + H+ [cytosol] | several | - | gp___ONE____ZERO____ZERO____SEVEN____SIX____ZERO____EIGHT____TWO____SIX__ or gp___ONE____ZERO____ZERO____SEVEN____SIX____SIX____ZERO____ZERO____ONE__ | -
MNXR163072: Transport of TrpIleLys, Extracellular | Tryptophanyl-Isoleucyl-Lysine [extracellular] + H+ [extracellular] ⇌ Tryptophanyl-Isoleucyl-Lysine [cytosol] + H+ [cytosol] | several | - | gp___ONE____ZERO____ZERO____SEVEN____SIX____ZERO____EIGHT____TWO____SIX__ or gp___ONE____ZERO____ZERO____SEVEN____SIX____SIX____ZERO____ZERO____ONE__ | -
MNXR163074: Transport of TrpIleTrp, Extracellular | Tryptophanyl-Isoleucyl-Tryptophan [extracellular] + H+ [extracellular] ⇌ Tryptophanyl-Isoleucyl-Tryptophan [cytosol] + H+ [cytosol] | several | - | gp___ONE____ZERO____ZERO____SEVEN____SIX____ZERO____EIGHT____TWO____SIX__ or gp___ONE____ZERO____ZERO____SEVEN____SIX____SIX____ZERO____ZERO____ONE__ | -
MNXR163076: Transport of TrpLeuVal, Extracellular | Tryptophanyl-Leucyl-Valine [extracellular] + H+ [extracellular] ⇌ Tryptophanyl-Leucyl-Valine [cytosol] + H+ [cytosol] | several | - | gp___ONE____ZERO____ZERO____SEVEN____SIX____ZERO____EIGHT____TWO____SIX__ or gp___ONE____ZERO____ZERO____SEVEN____SIX____SIX____ZERO____ZERO____ONE__ | -
MNXR163078: Transport of TrpLys, Extracellular | H+ [extracellular] + Tryptophanyl-Lysine [extracellular] ⇌ Tryptophanyl-Lysine [cytosol] + H+ [cytosol] | several | - | gp___ONE____ZERO____ZERO____SEVEN____SIX____ZERO____EIGHT____TWO____SIX__ or gp___ONE____ZERO____ZERO____SEVEN____SIX____SIX____ZERO____ZERO____ONE__ | -
MNXR163080: Transport of TrpMetArg, Extracellular | Tryptophanyl-Methionyl-Arginine [extracellular] + H+ [extracellular] ⇌ Tryptophanyl-Methionyl-Arginine [cytosol] + H+ [cytosol] | several | - | gp___ONE____ZERO____ZERO____SEVEN____SIX____ZERO____EIGHT____TWO____SIX__ or gp___ONE____ZERO____ZERO____SEVEN____SIX____SIX____ZERO____ZERO____ONE__ | -
MNXR163082: Transport of TrpMetVal, Extracellular | Tryptophanyl-Methionyl-Valine [extracellular] + H+ [extracellular] ⇌ Tryptophanyl-Methionyl-Valine [cytosol] + H+ [cytosol] | several | - | gp___ONE____ZERO____ZERO____SEVEN____SIX____ZERO____EIGHT____TWO____SIX__ or gp___ONE____ZERO____ZERO____SEVEN____SIX____SIX____ZERO____ZERO____ONE__ | -
MNXR163084: Transport of TrpPhe, Extracellular | Tryptophanyl-Phenylalanine [extracellular] + H+ [extracellular] ⇌ Tryptophanyl-Phenylalanine [cytosol] + H+ [cytosol] | several | - | gp___ONE____ZERO____ZERO____SEVEN____SIX____ZERO____EIGHT____TWO____SIX__ or gp___ONE____ZERO____ZERO____SEVEN____SIX____SIX____ZERO____ZERO____ONE__ | -
MNXR163086: Transport of TrpProGly, Extracellular | Tryptophanyl-Prolyl-Glycine [extracellular] + H+ [extracellular] ⇌ Tryptophanyl-Prolyl-Glycine [cytosol] + H+ [cytosol] | several | - | gp___ONE____ZERO____ZERO____SEVEN____SIX____ZERO____EIGHT____TWO____SIX__ or gp___ONE____ZERO____ZERO____SEVEN____SIX____SIX____ZERO____ZERO____ONE__ | -
MNXR163088: Transport of TrpProLeu, Extracellular | Tryptophanyl-Prolyl-Leucine [extracellular] + H+ [extracellular] ⇌ Tryptophanyl-Prolyl-Leucine [cytosol] + H+ [cytosol] | several | - | gp___ONE____ZERO____ZERO____SEVEN____SIX____ZERO____EIGHT____TWO____SIX__ or gp___ONE____ZERO____ZERO____SEVEN____SIX____SIX____ZERO____ZERO____ONE__ | -
MNXR163090: Transport of TrpProVal, Extracellular | Tryptophanyl-Prolyl-Valine [extracellular] + H+ [extracellular] ⇌ Tryptophanyl-Prolyl-Valine [cytosol] + H+ [cytosol] | several | - | gp___ONE____ZERO____ZERO____SEVEN____SIX____ZERO____EIGHT____TWO____SIX__ or gp___ONE____ZERO____ZERO____SEVEN____SIX____SIX____ZERO____ZERO____ONE__ | -
MNXR163094: Transport of TrpSertyr, Extracellular | H+ [extracellular] + Tryptophanyl-Seryl-Tyrosine [extracellular] ⇌ Tryptophanyl-Seryl-Tyrosine [cytosol] + H+ [cytosol] | several | - | gp___ONE____ZERO____ZERO____SEVEN____SIX____ZERO____EIGHT____TWO____SIX__ or gp___ONE____ZERO____ZERO____SEVEN____SIX____SIX____ZERO____ZERO____ONE__ | -
MNXR163096: Transport of TrpThrGlu, Extracellular | Tryptophanyl-Threonyl-Glutamate [extracellular] + H+ [extracellular] ⇌ Tryptophanyl-Threonyl-Glutamate [cytosol] + H+ [cytosol] | several | - | gp___ONE____ZERO____ZERO____SEVEN____SIX____ZERO____EIGHT____TWO____SIX__ or gp___ONE____ZERO____ZERO____SEVEN____SIX____SIX____ZERO____ZERO____ONE__ | -
MNXR163098: Transport of TrpThrIle, Extracellular | Tryptophanyl-Threonyl-Isoleucine [extracellular] + H+ [extracellular] ⇌ Tryptophanyl-Threonyl-Isoleucine [cytosol] + H+ [cytosol] | several | - | gp___ONE____ZERO____ZERO____SEVEN____SIX____ZERO____EIGHT____TWO____SIX__ or gp___ONE____ZERO____ZERO____SEVEN____SIX____SIX____ZERO____ZERO____ONE__ | -
MNXR163100: Transport of TrpThrtyr, Extracellular | Tryptophanyl-Threonyl-Tyrosine [extracellular] + H+ [extracellular] ⇌ Tryptophanyl-Threonyl-Tyrosine [cytosol] + H+ [cytosol] | several | - | gp___ONE____ZERO____ZERO____SEVEN____SIX____ZERO____EIGHT____TWO____SIX__ or gp___ONE____ZERO____ZERO____SEVEN____SIX____SIX____ZERO____ZERO____ONE__ | -
MNXR163102: Transport of TrptyrGln, Extracellular | Tryptophanyl-Tyrosyl-Glutamine [extracellular] + H+ [extracellular] ⇌ Tryptophanyl-Tyrosyl-Glutamine [cytosol] + H+ [cytosol] | several | - | gp___ONE____ZERO____ZERO____SEVEN____SIX____ZERO____EIGHT____TWO____SIX__ or gp___ONE____ZERO____ZERO____SEVEN____SIX____SIX____ZERO____ZERO____ONE__ | -
MNXR163104: Transport of Trptyrtyr, Extracellular | Tryptophanyl-Tyrosyl-Tyrosine [extracellular] + H+ [extracellular] ⇌ Tryptophanyl-Tyrosyl-Tyrosine [cytosol] + H+ [cytosol] | several | - | gp___ONE____ZERO____ZERO____SEVEN____SIX____ZERO____EIGHT____TWO____SIX__ or gp___ONE____ZERO____ZERO____SEVEN____SIX____SIX____ZERO____ZERO____ONE__ | -
MNXR163106: Transport of TrpValAsp, Extracellular | Tryptophanyl-Valyl-Aspartate [extracellular] + H+ [extracellular] ⇌ Tryptophanyl-Valyl-Aspartate [cytosol] + H+ [cytosol] | several | - | gp___ONE____ZERO____ZERO____SEVEN____SIX____ZERO____EIGHT____TWO____SIX__ or gp___ONE____ZERO____ZERO____SEVEN____SIX____SIX____ZERO____ZERO____ONE__ | -
MNXR163110: Tryptaminium Transport, Cytosol | H+ [cytosol] + Tryptamine cytosol [cytosol] ⇌ Tryptamine cytosol [extracellular] + H+ [extracellular] | several | - | gp___ONE____ZERO____ZERO____SEVEN____FIVE____EIGHT____NINE____NINE____EIGHT__ | -
MNXR104955: Glucuronidated compound transport | H2O [cytosol] + ATP [cytosol] + Testosterone 3-glucosiduronic acid [cytosol] → ADP [cytosol] + H+ [cytosol] + Phosphate [cytosol] + Testosterone 3-glucosiduronic acid [extracellular] | several | - | gp___ONE____ZERO____ZERO____SIX____EIGHT____NINE____TWO____ZERO____EIGHT__ | -
MNXR104985: Tyraminium Transport, Cytosol | Tyramine [cytosol] ⇌ Tyramine [extracellular] | several | - | gp___ONE____ZERO____ZERO____SEVEN____SIX____THREE____TWO____ZERO____THREE__ or gp___ONE____ZERO____ZERO____SEVEN____SIX____ONE____ONE____SIX____FOUR__ or gp___ONE____ZERO____ZERO____SEVEN____SIX____THREE____SEVEN____SEVEN____FIVE__ | -
MNXR134980: Tyraminium Proton Symport, Cytosol | H+ [cytosol] + Tyramine [cytosol] ⇌ H+ [extracellular] + Tyramine [extracellular] | several | - | gp___ONE____ZERO____ZERO____SEVEN____FIVE____EIGHT____NINE____NINE____EIGHT__ | -
MNXR163128: Transport of TyrAlaPhe, Extracellular | Tyrosyl-Alaninyl-Phenylalanine [extracellular] + H+ [extracellular] ⇌ Tyrosyl-Alaninyl-Phenylalanine [cytosol] + H+ [cytosol] | several | - | gp___ONE____ZERO____ZERO____SEVEN____SIX____ZERO____EIGHT____TWO____SIX__ or gp___ONE____ZERO____ZERO____SEVEN____SIX____SIX____ZERO____ZERO____ONE__ | -
MNXR163130: Transport of TyrAla, Extracellular | Tyrosyl-Alanine [extracellular] + H+ [extracellular] ⇌ Tyrosyl-Alanine [cytosol] + H+ [cytosol] | several | - | gp___ONE____ZERO____ZERO____SEVEN____SIX____ZERO____EIGHT____TWO____SIX__ or gp___ONE____ZERO____ZERO____SEVEN____SIX____SIX____ZERO____ZERO____ONE__ | -
MNXR163132: Transport of TyrArgGlu, Extracellular | Tyrosyl-Arginyl-Glutamate [extracellular] + H+ [extracellular] ⇌ Tyrosyl-Arginyl-Glutamate [cytosol] + H+ [cytosol] | several | - | gp___ONE____ZERO____ZERO____SEVEN____SIX____ZERO____EIGHT____TWO____SIX__ or gp___ONE____ZERO____ZERO____SEVEN____SIX____SIX____ZERO____ZERO____ONE__ | -
MNXR163134: Transport of TyrArgSer, Extracellular | Tyrosyl-Arginyl-Serine [extracellular] + H+ [extracellular] ⇌ Tyrosyl-Arginyl-Serine [cytosol] + H+ [cytosol] | several | - | gp___ONE____ZERO____ZERO____SEVEN____SIX____ZERO____EIGHT____TWO____SIX__ or gp___ONE____ZERO____ZERO____SEVEN____SIX____SIX____ZERO____ZERO____ONE__ | -
MNXR163136: Transport of TyrAspArg, Extracellular | Tyrosyl-Aspartyl-Arginine [extracellular] + H+ [extracellular] ⇌ Tyrosyl-Aspartyl-Arginine [cytosol] + H+ [cytosol] | several | - | gp___ONE____ZERO____ZERO____SEVEN____SIX____ZERO____EIGHT____TWO____SIX__ or gp___ONE____ZERO____ZERO____SEVEN____SIX____SIX____ZERO____ZERO____ONE__ | -
MNXR163139: Transport of TyrCysGly, Extracellular | Tyrosyl-Cysteinyl-Glycine [extracellular] + H+ [extracellular] ⇌ Tyrosyl-Cysteinyl-Glycine [cytosol] + H+ [cytosol] | several | - | gp___ONE____ZERO____ZERO____SEVEN____SIX____ZERO____EIGHT____TWO____SIX__ or gp___ONE____ZERO____ZERO____SEVEN____SIX____SIX____ZERO____ZERO____ONE__ | -
MNXR163141: Transport of TyrCysThr, Extracellular | Tyrosyl-Cysteinyl-Threonine [extracellular] + H+ [extracellular] ⇌ Tyrosyl-Cysteinyl-Threonine [cytosol] + H+ [cytosol] | several | - | gp___ONE____ZERO____ZERO____SEVEN____SIX____ZERO____EIGHT____TWO____SIX__ or gp___ONE____ZERO____ZERO____SEVEN____SIX____SIX____ZERO____ZERO____ONE__ | -
MNXR163143: Transport of TyrGlu, Extracellular | Tyrosyl-Glutamate [extracellular] + H+ [extracellular] ⇌ H+ [cytosol] + Tyrosyl-Glutamate [cytosol] | several | - | gp___ONE____ZERO____ZERO____SEVEN____SIX____ZERO____EIGHT____TWO____SIX__ or gp___ONE____ZERO____ZERO____SEVEN____SIX____SIX____ZERO____ZERO____ONE__ | -
MNXR163145: Transport of TyrLeuArg, Extracellular | Tyrosyl-Leucyl-Arginine [extracellular] + H+ [extracellular] ⇌ Tyrosyl-Leucyl-Arginine [cytosol] + H+ [cytosol] | several | - | gp___ONE____ZERO____ZERO____SEVEN____SIX____ZERO____EIGHT____TWO____SIX__ or gp___ONE____ZERO____ZERO____SEVEN____SIX____SIX____ZERO____ZERO____ONE__ | -
MNXR163148: Transport of TyrPhetyr, Extracellular | Tyrosyl-Phenylalanyl-Tyrosine [extracellular] + H+ [extracellular] ⇌ Tyrosyl-Phenylalanyl-Tyrosine [cytosol] + H+ [cytosol] | several | - | gp___ONE____ZERO____ZERO____SEVEN____SIX____ZERO____EIGHT____TWO____SIX__ or gp___ONE____ZERO____ZERO____SEVEN____SIX____SIX____ZERO____ZERO____ONE__ | -
MNXR163150: Transport of TyrThr, Extracellular | Tyrosyl-Threonine [extracellular] + H+ [extracellular] ⇌ Tyrosyl-Threonine [cytosol] + H+ [cytosol] | several | - | gp___ONE____ZERO____ZERO____SEVEN____SIX____ZERO____EIGHT____TWO____SIX__ or gp___ONE____ZERO____ZERO____SEVEN____SIX____SIX____ZERO____ZERO____ONE__ | -
MNXR163152: Transport of TyrTrpPhe, Extracellular | Tyrosyl-Tryptophanyl-Phenylalanine [extracellular] + H+ [extracellular] ⇌ Tyrosyl-Tryptophanyl-Phenylalanine [cytosol] + H+ [cytosol] | several | - | gp___ONE____ZERO____ZERO____SEVEN____SIX____ZERO____EIGHT____TWO____SIX__ or gp___ONE____ZERO____ZERO____SEVEN____SIX____SIX____ZERO____ZERO____ONE__ | -
MNXR163154: Transport of Tyrtyr, Extracellular | Tyrosyl-Tyrosine [extracellular] + H+ [extracellular] ⇌ Tyrosyl-Tyrosine [cytosol] + H+ [cytosol] | several | - | gp___ONE____ZERO____ZERO____SEVEN____SIX____ZERO____EIGHT____TWO____SIX__ or gp___ONE____ZERO____ZERO____SEVEN____SIX____SIX____ZERO____ZERO____ONE__ | -
MNXR163156: Transport of TyrValMet, Extracellular | Tyrosyl-Valyl-Methionine [extracellular] + H+ [extracellular] ⇌ Tyrosyl-Valyl-Methionine [cytosol] + H+ [cytosol] | several | - | gp___ONE____ZERO____ZERO____SEVEN____SIX____ZERO____EIGHT____TWO____SIX__ or gp___ONE____ZERO____ZERO____SEVEN____SIX____SIX____ZERO____ZERO____ONE__ | -
MNXR105061: UDP-Gal Golgi transport via CMP antiport | UDPgalactose [cytosol] + UMP [Golgi apparatus] ⇌ UDPgalactose [Golgi apparatus] + UMP [cytosol] | several | - | gp___ONE____ZERO____ZERO____SIX____EIGHT____NINE____ZERO____THREE____ONE__ | -
MNXR105065: UDPGlcA endoplasmic reticulum transport via UMP antiport | UDP-D-glucuronate [endoplasmic reticulum] + UMP [cytosol] ⇌ UMP [endoplasmic reticulum] + UDP-D-glucuronate [cytosol] | several | - | gp___ONE____ZERO____ZERO____SEVEN____FIVE____ONE____TWO____SEVEN____EIGHT__ | -
MNXR105086~: Drug/Metabolite Transporter (DMT) TCDB:2.A.7.12.7 | UDP-N-acetyl-D-glucosamine [cytosol] + UMP [endoplasmic reticulum] → UDP-N-acetyl-D-glucosamine [endoplasmic reticulum] + UMP [cytosol] | several | - | gp___ONE____ZERO____ZERO____SIX____EIGHT____NINE____THREE____NINE____FOUR__ | -
MNXR105075: UDP-Xyl Golgi transport via CMP antiport | UDP-D-xylose [cytosol] + UMP [Golgi apparatus] ⇌ UDP-D-xylose [Golgi apparatus] + UMP [cytosol] | several | - | gp___ONE____ZERO____ZERO____SIX____EIGHT____NINE____ZERO____THREE____ZERO__ | -
MNXR105081: UDP-GalNAc Golgi transport via CMP antiport | UMP [Golgi apparatus] + UDP-N-acetyl-D-galactosamine [cytosol] ⇌ UDP-N-acetyl-D-galactosamine [Golgi apparatus] + UMP [cytosol] | several | - | gp___ONE____ZERO____ZERO____SIX____EIGHT____NINE____ZERO____THREE____ONE__ | -
MNXR105086: UDP-GlcNAc Golgi transport via CMP antiport | UDP-N-acetyl-D-glucosamine [cytosol] + UMP [Golgi apparatus] ⇌ UMP [cytosol] + UDP-N-acetyl-D-glucosamine [Golgi apparatus] | several | - | gp___ONE____ZERO____ZERO____SEVEN____FIVE____NINE____FOUR____SEVEN____ZERO__ | -
MNXR100558: Hyaluronan synthase | UDP-D-glucuronate [cytosol] + UDP-N-acetyl-D-glucosamine [cytosol] → 2 H+ [cytosol] + Hyaluronan biosynthesis, precursor 1 [extracellular] + 2 UDP [cytosol] | several | - | gp___ONE____ZERO____ZERO____SEVEN____FIVE____SEVEN____EIGHT____NINE____FIVE__ or gp___ONE____ZERO____ZERO____SEVEN____FIVE____ONE____ZERO____FIVE____FIVE__ | -
MNXR100559: Hyaluronan synthase | Hyaluronan biosynthesis, precursor 1 [extracellular] + UDP-N-acetyl-D-glucosamine [cytosol] + UDP-D-glucuronate [cytosol] → 2 H+ [cytosol] + 2 UDP [cytosol] + Hyaluronan [extracellular] | several | - | gp___ONE____ZERO____ZERO____SEVEN____FIVE____SEVEN____EIGHT____NINE____FIVE__ or gp___ONE____ZERO____ZERO____SEVEN____FIVE____ONE____ZERO____FIVE____FIVE__ | -
MNXR105147: Uracil transport via facilated diffusion | Uracil [extracellular] ⇌ Uracil [cytosol] | several | - | gp___ONE____ZERO____ZERO____SEVEN____SIX____ONE____NINE____SIX____SIX__ | -
MNXR105156: Urea transport via facilitate diffusion | Urea [extracellular] ⇌ Urea [cytosol] | several | - | gp___ONE____ZERO____ZERO____SEVEN____SIX____SEVEN____TWO____EIGHT____ONE__ or gp___ONE____ZERO____ZERO____SEVEN____SEVEN____THREE____SEVEN____NINE____FIVE__ or gp___ONE____ZERO____ZERO____SEVEN____FIVE____THREE____SIX____ZERO____FOUR__ | -
MNXR105156~: Urea, water cotransport | H2O [extracellular] + Urea [extracellular] ⇌ H2O [cytosol] + Urea [cytosol] | several | - | gp___ONE____ZERO____ZERO____SEVEN____SIX____SEVEN____TWO____EIGHT____ONE__ | -
MNXR105156~~: Urea transport via diffusion | Urea [cytosol] ⇌ Urea [mitochondrion] | several | - | gp___ONE____ZERO____ZERO____SEVEN____SEVEN____TWO____FIVE____NINE____EIGHT__ | -
MNXR105165: Uridine facilated transport in cytosol | Uridine [extracellular] ⇌ Uridine [cytosol] | several | - | gp___ONE____ZERO____ZERO____SEVEN____SIX____ONE____NINE____SIX____SIX__ or gp___ONE____ZERO____ZERO____SEVEN____FIVE____FOUR____SEVEN____NINE____TWO__ | -
MNXR105166: Uridine transport in via proton symport | H+ [extracellular] + Uridine [extracellular] ⇌ H+ [cytosol] + Uridine [cytosol] | several | - | gp___ONE____ZERO____ZERO____SEVEN____FIVE____EIGHT____THREE____THREE____FIVE__ | -
MNXR105165~: Uridine facilated transport from lysosome | Uridine [compartment l] ⇌ Uridine [cytosol] | several | - | gp___ONE____ZERO____ZERO____SEVEN____SIX____SEVEN____FOUR____FIVE____THREE__ | -
MNXR105167: Uridine transport in via sodium symport | Sodium [extracellular] + Uridine [extracellular] → Uridine [cytosol] + Sodium [cytosol] | several | - | gp___ONE____ONE____EIGHT____TWO____THREE____SEVEN____SIX____ONE____THREE__ or gp___ONE____ZERO____ZERO____SEVEN____FIVE____EIGHT____THREE____THREE____FIVE__ or gp___ONE____ZERO____ZERO____SEVEN____SEVEN____FOUR____ONE____ZERO____ONE__ | -
MNXR105168: Uridine transport in via sodium symport (1:2) | 2 Sodium [extracellular] + Uridine [extracellular] → 2 Sodium [cytosol] + Uridine [cytosol] | several | - | gp___ONE____ZERO____ZERO____SEVEN____FIVE____EIGHT____THREE____THREE____FIVE__ | -
MNXR163241: Transport of ValArgGly, Extracellular | Valyl-Arginyl-Glycine [extracellular] + H+ [extracellular] ⇌ Valyl-Arginyl-Glycine [cytosol] + H+ [cytosol] | several | - | gp___ONE____ZERO____ZERO____SEVEN____SIX____ZERO____EIGHT____TWO____SIX__ or gp___ONE____ZERO____ZERO____SEVEN____SIX____SIX____ZERO____ZERO____ONE__ | -
MNXR163244: Transport of ValHisAsn, Extracellular | Valyl-Histidyl-Asparagine [extracellular] + H+ [extracellular] ⇌ Valyl-Histidyl-Asparagine [cytosol] + H+ [cytosol] | several | - | gp___ONE____ZERO____ZERO____SEVEN____SIX____ZERO____EIGHT____TWO____SIX__ or gp___ONE____ZERO____ZERO____SEVEN____SIX____SIX____ZERO____ZERO____ONE__ | -
MNXR163246: Transport of ValLeuPhe, Extracellular | Valyl-Leucyl-Phenylalanine [extracellular] + H+ [extracellular] ⇌ Valyl-Leucyl-Phenylalanine [cytosol] + H+ [cytosol] | several | - | gp___ONE____ZERO____ZERO____SEVEN____SIX____ZERO____EIGHT____TWO____SIX__ or gp___ONE____ZERO____ZERO____SEVEN____SIX____SIX____ZERO____ZERO____ONE__ | -
MNXR163248: Transport of ValLystyr, Extracellular | Valyl-Lysyl-Tyrosine [extracellular] + H+ [extracellular] ⇌ Valyl-Lysyl-Tyrosine [cytosol] + H+ [cytosol] | several | - | gp___ONE____ZERO____ZERO____SEVEN____SIX____ZERO____EIGHT____TWO____SIX__ or gp___ONE____ZERO____ZERO____SEVEN____SIX____SIX____ZERO____ZERO____ONE__ | -
MNXR163250: Transport of ValPheArg, Extracellular | Valyl-Phenylalanyl-Arginine [extracellular] + H+ [extracellular] ⇌ Valyl-Phenylalanyl-Arginine [cytosol] + H+ [cytosol] | several | - | gp___ONE____ZERO____ZERO____SEVEN____SIX____ZERO____EIGHT____TWO____SIX__ or gp___ONE____ZERO____ZERO____SEVEN____SIX____SIX____ZERO____ZERO____ONE__ | -
MNXR163252: Transport of ValProTrp, Extracellular | Valyl-Prolyl-Tryptophan [extracellular] + H+ [extracellular] ⇌ Valyl-Prolyl-Tryptophan [cytosol] + H+ [cytosol] | several | - | gp___ONE____ZERO____ZERO____SEVEN____SIX____ZERO____EIGHT____TWO____SIX__ or gp___ONE____ZERO____ZERO____SEVEN____SIX____SIX____ZERO____ZERO____ONE__ | -
MNXR163254: Transport of ValSerArg, Extracellular | Valyl-Seryl-Arginine [extracellular] + H+ [extracellular] ⇌ Valyl-Seryl-Arginine [cytosol] + H+ [cytosol] | several | - | gp___ONE____ZERO____ZERO____SEVEN____SIX____ZERO____EIGHT____TWO____SIX__ or gp___ONE____ZERO____ZERO____SEVEN____SIX____SIX____ZERO____ZERO____ONE__ | -
MNXR163256: Transport of ValTrpPhe, Extracellular | Valyl-Tryptophanyl-Phenylalanine [extracellular] + H+ [extracellular] ⇌ Valyl-Tryptophanyl-Phenylalanine [cytosol] + H+ [cytosol] | several | - | gp___ONE____ZERO____ZERO____SEVEN____SIX____ZERO____EIGHT____TWO____SIX__ or gp___ONE____ZERO____ZERO____SEVEN____SIX____SIX____ZERO____ZERO____ONE__ | -
MNXR163258: Transport of ValTrpVal, Extracellular | Valyl-Tryptophanyl-Valine [extracellular] + H+ [extracellular] ⇌ Valyl-Tryptophanyl-Valine [cytosol] + H+ [cytosol] | several | - | gp___ONE____ZERO____ZERO____SEVEN____SIX____ZERO____EIGHT____TWO____SIX__ or gp___ONE____ZERO____ZERO____SEVEN____SIX____SIX____ZERO____ZERO____ONE__ | -
MNXR163260: Transport of ValVal, Extracellular | Valyl-Valine [extracellular] + H+ [extracellular] ⇌ Valyl-Valine [cytosol] + H+ [cytosol] | several | - | gp___ONE____ZERO____ZERO____SEVEN____SIX____ZERO____EIGHT____TWO____SIX__ or gp___ONE____ZERO____ZERO____SEVEN____SIX____SIX____ZERO____ZERO____ONE__ | -
MNXR163279: Transport of 5Beta-Cholestane-3Alpha, 7Alpha, 26-Triol, Active Transport | 3alpha,7alpha,26-Trihydroxy-5beta-cholestane [cytosol] + H2O [cytosol] + ATP [cytosol] → Phosphate [cytosol] + 3alpha,7alpha,26-Trihydroxy-5beta-cholestane [extracellular] + H+ [cytosol] + ADP [cytosol] | several | - | gp___ONE____ZERO____ZERO____SEVEN____SIX____TWO____FOUR____EIGHT____ZERO__ or gp___ONE____ZERO____ZERO____SEVEN____SIX____SEVEN____FIVE____FIVE____EIGHT__ | -
MNXR163280: Transport of 5Beta-Cholestane-3Alpha, 7Alpha, 26-Triol, Sodium Symport | Sodium [cytosol] + 3alpha,7alpha,26-Trihydroxy-5beta-cholestane [cytosol] ⇌ Sodium [extracellular] + 3alpha,7alpha,26-Trihydroxy-5beta-cholestane [extracellular] | several | - | gp___ONE____ZERO____ZERO____SEVEN____FIVE____SIX____NINE____NINE____EIGHT__ | -
MNXR105427: Transport of 7Alpha-Hydroxycholest-4-En-3-One, Active Transport | H2O [cytosol] + ATP [cytosol] + 7alpha-Hydroxycholest-4-en-3-one [cytosol] → H+ [cytosol] + ADP [cytosol] + Phosphate [cytosol] + 7alpha-Hydroxycholest-4-en-3-one [extracellular] | several | - | gp___ONE____ZERO____ZERO____SEVEN____SIX____TWO____FOUR____EIGHT____ZERO__ or gp___ONE____ZERO____ZERO____SEVEN____SIX____SEVEN____FIVE____FIVE____EIGHT__ | -
MNXR163281: Transport of 7Alpha-Hydroxycholest-4-En-3-One, Sodium Symport | Sodium [cytosol] + 7alpha-Hydroxycholest-4-en-3-one [cytosol] ⇌ Sodium [extracellular] + 7alpha-Hydroxycholest-4-en-3-one [extracellular] | several | - | gp___ONE____ZERO____ZERO____SEVEN____FIVE____SIX____NINE____NINE____EIGHT__ | -
MNXR105428: Transport of 7Alpha, 12Alpha-Dihydroxycholest-4-En-3-One, Active Transport | ATP [cytosol] + H2O [cytosol] + 7alpha,12alpha-Dihydroxycholest-4-en-3-one [cytosol] → ADP [cytosol] + H+ [cytosol] + Phosphate [cytosol] + 7alpha,12alpha-Dihydroxycholest-4-en-3-one [extracellular] | several | - | gp___ONE____ZERO____ZERO____SEVEN____SIX____TWO____FOUR____EIGHT____ZERO__ or gp___ONE____ZERO____ZERO____SEVEN____SIX____SEVEN____FIVE____FIVE____EIGHT__ | -
MNXR105270: D xylose reversible transport | D-Xylose [extracellular] ⇌ D-Xylose [cytosol] | several | - | gp___ONE____ZERO____ZERO____SEVEN____SEVEN____ZERO____FIVE____SEVEN____ZERO__ | -
MNXR163340: Sn-Glycerol-3-Phosphate: (Acceptor) 2-Oxidoreductase | Glycerol 3-phosphate [cytosol] + Ubiquinone-10 [mitochondrion] → Dihydroxyacetone phosphate [cytosol] + Ubiquinol-10 [mitochondrion] | several | - | gp___ONE____ZERO____ZERO____SEVEN____SIX____SIX____ONE____TWO____EIGHT__ | -
MNXR96124: Mitochondrial Carrier (MC) TCDB:2.A.29.20.1 | AMP [compartment x] + ATP [cytosol] ⇌ AMP [cytosol] + ATP [compartment x] | several | - | gp___ONE____ZERO____ZERO____SEVEN____SIX____FIVE____THREE____ZERO____SEVEN__ | -
MNXR96252~: ATP-binding Cassette (ABC) TCDB:3.A.1.208.9 | ATP [endoplasmic reticulum] + Bilirubin beta-diglucuronide [endoplasmic reticulum] + H2O [endoplasmic reticulum] → Phosphate [endoplasmic reticulum] + Bilirubin beta-diglucuronide [extracellular] + H+ [endoplasmic reticulum] + ADP [endoplasmic reticulum] | several | - | gp___ONE____ZERO____ZERO____SEVEN____SIX____SEVEN____FIVE____FIVE____EIGHT__ | -
MNXR96713~: ATP-binding Cassette (ABC) TCDB:3.A.1.204.5 | ATP [endoplasmic reticulum] + Chsterol c [endoplasmic reticulum] + H2O [endoplasmic reticulum] → ADP [endoplasmic reticulum] + Chsterol c [extracellular] + H+ [endoplasmic reticulum] + Phosphate [endoplasmic reticulum] | several | - | gp___ONE____ZERO____ZERO____SEVEN____SIX____ONE____TWO____THREE____ZERO__ or gp___ONE____ZERO____ZERO____SEVEN____SIX____FIVE____SIX____ZERO____ONE__ | -
MNXR105406: MCT 1 Transport reaction | R Mevalonate [cytosol] ⇌ R Mevalonate [compartment x] | several | - | gp___ONE____ZERO____ZERO____SEVEN____SEVEN____FIVE____ZERO____ZERO____FOUR__ | -
MNXR105407~: Resistance-Nodulation-Cell Division (RND) TCDB:2.A.65.1.1 | Bilirubin cytosol [extracellular] + Sodium [extracellular] → Bilirubin cytosol [cytosol] + Sodium [cytosol] | several | - | gp___ONE____ZERO____ZERO____SEVEN____FIVE____THREE____EIGHT____FOUR____NINE__ | -
MNXR104604: Solute carrier family 27 (fatty acid transporter), member 5 TCDB:4.C.1.1.5 TCDB:4.C.1.1.8 | Stearidonic acid C18:4, n-3 [compartment l] → Stearidonic acid C18:4, n-3 [endoplasmic reticulum] | several | - | gp___ONE____ZERO____ZERO____SEVEN____SIX____FIVE____FIVE____SIX____SEVEN__ | -
MNXR104604~: Solute carrier family 27 (fatty acid transporter), member 5 TCDB:4.C.1.1.5 TCDB:4.C.1.1.8 | Stearidonic acid C18:4, n-3 [compartment l] ⇌ Stearidonic acid C18:4, n-3 [cytosol] | several | - | gp___ONE____ZERO____ZERO____SEVEN____SIX____FIVE____FIVE____SIX____SEVEN__ | -
MNXR105489: ATP-binding Cassette (ABC) TCDB:3.A.1.211.1 | H2O [cytosol] + Stearidonic acid C18:4, n-3 [cytosol] + ATP [cytosol] → H+ [cytosol] + ADP [cytosol] + Phosphate [cytosol] + Stearidonic acid C18:4, n-3 [extracellular] | several | - | gp___ONE____ZERO____ZERO____SEVEN____SIX____ONE____TWO____TWO____SIX__ | -
MNXR105433: Concentrative Nucleoside Transporter (CNT) TCDB:2.A.41.2.3 | Sodium [extracellular] + Deoxyadenosine [extracellular] → Deoxyadenosine [cytosol] + Sodium [cytosol] | several | - | gp___ONE____ONE____EIGHT____TWO____THREE____SEVEN____SIX____ONE____THREE__ or gp___ONE____ZERO____ZERO____SEVEN____FIVE____EIGHT____THREE____THREE____FIVE__ | -
MNXR105434: Concentrative Nucleoside Transporter (CNT) TCDB:2.A.41.2.3 | Deoxycytidine [extracellular] + Sodium [extracellular] → Deoxycytidine [cytosol] + Sodium [cytosol] | several | - | gp___ONE____ONE____EIGHT____TWO____THREE____SEVEN____SIX____ONE____THREE__ or gp___ONE____ZERO____ZERO____SEVEN____FIVE____EIGHT____THREE____THREE____FIVE__ | -
MNXR105435: Concentrative Nucleoside Transporter (CNT) TCDB:2.A.41.2.4 | Deoxyguanosine [extracellular] + Sodium [extracellular] → Deoxyguanosine [cytosol] + Sodium [cytosol] | several | - | gp___ONE____ZERO____ZERO____SEVEN____SEVEN____FOUR____ONE____ZERO____ONE__ or gp___ONE____ZERO____ZERO____SEVEN____FIVE____EIGHT____THREE____THREE____FIVE__ | -
MNXR96086~: Major Facilitator(MFS) TCDB:2.A.18.6.3 | L-Aspartate [extracellular] + Sodium [extracellular] → L-Aspartate [cytosol] + Sodium [cytosol] | several | - | gp___ONE____ZERO____ZERO____SEVEN____FIVE____FOUR____FIVE____ZERO____FOUR__ | -
MNXR105481: Glycoside-Pentoside-Hexuronide (GPH):Cation Symporter TCDB:2.A.28.1.1 | 2 Sodium [extracellular] + Taurolithocholate [extracellular] → 2 Sodium [cytosol] + Taurolithocholate [cytosol] | several | - | gp___ONE____ZERO____ZERO____SEVEN____FIVE____SIX____NINE____NINE____EIGHT__ | -
MNXR105482: Glycoside-Pentoside-Hexuronide (GPH):Cation Symporter TCDB:2.A.28.1.1 | 2 Sodium [extracellular] + Glycolithocholate [extracellular] → 2 Sodium [cytosol] + Glycolithocholate [cytosol] | several | - | gp___ONE____ZERO____ZERO____SEVEN____FIVE____SIX____NINE____NINE____EIGHT__ | -
MNXR100447: ATP-binding Cassette (ABC) TCDB:3.A.1.208.15 | ATP [cytosol] + Reduced glutathione [cytosol] + H2O [cytosol] → ADP [cytosol] + Reduced glutathione [extracellular] + H+ [cytosol] + Phosphate [cytosol] | several | - | gp___ONE____ZERO____ZERO____SEVEN____SEVEN____FOUR____ONE____TWO____ONE__ | -
MNXR105504: ATP-binding Cassette (ABC) TCDB:3.A.1.208.7 | H2O [cytosol] + ATP [cytosol] + Urate [cytosol] → H+ [cytosol] + ADP [cytosol] + Phosphate [cytosol] + Urate [extracellular] | several | - | gp___ONE____ZERO____ZERO____SEVEN____SIX____SIX____SEVEN____FIVE____FOUR__ | -
MNXR102849: Major Facilitator(MFS) TCDB:2.A.1.14.6 | Sodium [extracellular] + Phosphate [extracellular] → Sodium [cytosol] + Phosphate [cytosol] | several | - | gp___ONE____ZERO____ZERO____SEVEN____FIVE____FIVE____EIGHT____FIVE____ZERO__ | -
MNXR97211: Proposed Fatty Acid Transporter (FAT) TCDB:4.C.1.1.5 | Dodecanoate (n-C12:0) [extracellular] ⇌ Dodecanoate (n-C12:0) [cytosol] | several | - | gp___ONE____ZERO____ZERO____SEVEN____FIVE____FOUR____ONE____NINE____ZERO__ | -
MNXR106295: Concentrative Nucleoside Transporter (CNT) TCDB:2.A.41.2.3 | Deoxyuridine [extracellular] + Sodium [extracellular] → Deoxyuridine [cytosol] + Sodium [cytosol] | several | - | gp___ONE____ONE____EIGHT____TWO____THREE____SEVEN____SIX____ONE____THREE__ or gp___ONE____ZERO____ZERO____SEVEN____FIVE____EIGHT____THREE____THREE____FIVE__ | -
MNXR106296: Concentrative Nucleoside Transporter (CNT) TCDB:2.A.41.2.4 | Sodium [extracellular] + Deoxyinosine [extracellular] → Deoxyinosine [cytosol] + Sodium [cytosol] | several | - | gp___ONE____ZERO____ZERO____SEVEN____SEVEN____FOUR____ONE____ZERO____ONE__ or gp___ONE____ZERO____ZERO____SEVEN____FIVE____EIGHT____THREE____THREE____FIVE__ | -
MNXR100321: Major Facilitator(MFS) TCDB:2.A.1.4.7 | Glycerol 3-phosphate [cytosol] + Phosphate [mitochondrion] → Glycerol 3-phosphate [mitochondrion] + Phosphate [cytosol] | several | - | gp___ONE____ZERO____ZERO____SEVEN____SIX____FIVE____ONE____FOUR____SEVEN__ | -
MNXR106312: ATP-binding Cassette (ABC) TCDB:3.A.1.203.3 | H2O [cytosol] + ATP [cytosol] + Propanoyl-CoA [cytosol] → H+ [cytosol] + ADP [cytosol] + Phosphate [cytosol] + Propanoyl-CoA [compartment x] | several | - | gp___ONE____ZERO____ZERO____SEVEN____SIX____NINE____NINE____EIGHT____EIGHT__ | -